One subsystem of Path2Models BMID000000140628, a genome-scale metabolic model of Burkholderia pseudomallei (strain 1106a): 3 reactions and 8 genes.
The model assigns no subsystems; reactions are grouped by the KEGG pathway of their KEGG reaction, so a group may be only a fragment of its pathway. Arrows are two-way because the pipeline did not curate directions.

reaction | equation | compartment | EC | gene rule | PMID
D-alanine:D-alanine ligase (ADP-forming) | H(+) + D-alanyl-D-alanine + ADP + phosphate <=> 2 D-alanine zwitterion + ATP | intracellular | 6.3.2.4 | BURPS1106A_3548 or MetaCyc_GHVF_3548_MONOMER | -
D-Alanine:2-oxoglutarate aminotransferase | pyruvate + D-glutamate <=> D-alanine zwitterion + 2-oxoglutarate | intracellular | 2.6.1.21 | BURPS1106A_0459 or MetaCyc_GHVF_458_MONOMER | -
alanine racemase | D-alanine zwitterion <=> L-alanine zwitterion | intracellular | 5.1.1.1 | BURPS1106A_2514 or BURPS1106A_A0961 or MetaCyc_GHVF_5046_MONOMER or MetaCyc_GHVF_2513_MONOMER | -

Genes: BURPS1106A_3548, MetaCyc_GHVF_3548_MONOMER, BURPS1106A_0459, MetaCyc_GHVF_458_MONOMER, BURPS1106A_2514, BURPS1106A_A0961, MetaCyc_GHVF_5046_MONOMER, MetaCyc_GHVF_2513_MONOMER

Subsystem: D-Alanine metabolism